iPiccel952 (pnnl/p_celeri_GEM), a genome-scale metabolic model of an organism or community that the file does not name: subsystems with one or two reactions

1. methylamine:oxygen oxidoreductase (deaminating) (copper-containing), EC 1.4.3.21, 1.4.3.6
   H2O + Methylamine + O2 <-> Formaldehyde + Hydrogen peroxide + Ammonium  (cytosol)
Subsystem: Methane metabolism

1. D-Lactate_transport
   D-Lactate [extracellular space] -> D-Lactate [cytosol]
Subsystem: Transport, cytosol

1. Biomass_Picre_Auto
   0.644624 L-Alanine [cytosol] + 0.00524349 L-Arginine [cytosol] + 0.459412 L-Asparagine [cytosol] + 0.459412 L-Aspartate [cytosol] + 0.090706 L-Cysteine [cytosol] + 0.196586 L-Glutamine [cytosol] + 0.581381 L-Glutamate [cytosol] + 0.561971 Glycine [cytosol] + 0.0860353 L-Histidine [cytosol] + 0.206591 L-Isoleucine [cytosol] + 0.497475 L-Leucine [cytosol] + 0.290989 L-Lysine [cytosol] + 0.0834407 L-Methionine [cytosol] + 0.218721 L-Phenylalanine [cytosol] + 0.297963 L-Proline [cytosol] + 0.34612 L-Serine [cytosol] + 0.292045 L-Threonine [cytosol] + 0.0596586 L-Tryptophan [cytosol] + 0.165478 L-Tyrosine [cytosol] + 0.343847 L-Valine [cytosol] + 0.0337488 CTP [cytosol] + 0.0337488 GTP [cytosol] + 0.0396182 UTP [cytosol] + 0.00451243 dATP [cytosol] + 0.00384392 dCTP [cytosol] + 0.00384392 dGTP [cytosol] + 0.00451243 dTTP [cytosol] + 0.129803 starch n=300 repeat units (80 repeat units amylose, 220 repeat units amylopectin, corresponds to maize starch) [chloroplast] + 0.365007 D-Mannose [cytosol] + 0.276221 D-Galactose [cytosol] + 0.0947044 D-Ribose [cytosol] + 0.0527276 Chlorophyll a [thylakoid lumen] + 0.017305 Chlorophyll b [thylakoid lumen] + 0.000608935 alpha-Carotene [chloroplast] + 0.000121787 Antheraxanthin [thylakoid lumen] + 0.00170502 beta-Carotene [thylakoid lumen] + 0.000791616 Loroxanthin [thylakoid lumen] + 0.00152234 Lutein [thylakoid lumen] + 0.000669829 Neoxanthin [thylakoid lumen] + 0.000426255 Violaxanthin [thylakoid lumen] + 0.000365361 Zeaxanthin [thylakoid lumen] + 0.000794014 12dgr160160 [chloroplast] + 0.00157218 1,2-Diacyl-sn-glycerol (1-hexadecanoyl,2-(9Z)-octadecenoyl, 16:0/18:1(9Z)) [chloroplast] + 0.0105389 12dgr1601826Z9Z [chloroplast] + 0.000244846 12dgr1601829Z12Z [chloroplast] + 0.00234457 12dgr1601836Z9Z12Z [chloroplast] + 0.000778296 12dgr1601839Z12Z15Z [chloroplast] + 0.00317244 12dgr1616Z1839Z12Z15Z [chloroplast] + 0.00335821 12dgr1619Z1829Z12Z [chloroplast] + 0.000366081 12dgr1619Z1839Z12Z15Z [chloroplast] + 0.00135416 12dgr180160 [chloroplast] + 0.000228301 12dgr1801829Z12Z [cytosol] + 0.000478692 12dgr1819Z1829Z12Z [chloroplast] + 0.00120075 12dgr1829Z12Z1839Z12Z15Z [chloroplast] + 0.000465904 12dgr1839Z12Z15Z1839Z12Z15Z [chloroplast] + 0.00128772 crm160160 [endoplasmic reticulum] + 2.92164e-05 crm160180 [endoplasmic reticulum] + 0.00164584 crm170250(O) [endoplasmic reticulum] + 6.60694e-05 crm180240 [endoplasmic reticulum] + 0.000119168 crm180260 [endoplasmic reticulum] + 0.000137722 crm180260(O) [endoplasmic reticulum] + 0.000571093 crm200160 [endoplasmic reticulum] + 0.000134757 crm200220(O) [endoplasmic reticulum] + 4.5101e-05 crm2219Z1819Z(2O) [endoplasmic reticulum] + 0.000263918 1-monoacylglycerol (16:0) [cytosol] + 0.000230187 mag1829Z12Z [cytosol] + 0.00050554 mag1839Z12Z15Z [cytosol] + 0.000122562 mgdg160160 [chloroplast] + 0.000176103 mgdg1601626Z9Z [chloroplast] + 0.000259199 mgdg1601636Z9Z12Z [chloroplast] + 0.00136167 mgdg1601819Z [chloroplast] + 0.00381244 mgdg1601826Z9Z [chloroplast] + 2.65202e-05 mgdg1601829Z12Z [chloroplast] + 0.00171367 mgdg1601839Z12Z15Z [chloroplast] + 0.00033139 mgdg1619Z1829Z12Z [chloroplast] + 0.000378448 mgdg1619Z1839Z12Z15Z [chloroplast] + 0.000128804 mgdg1819Z1829Z12Z [chloroplast] + 6.38e-05 mgdg1829Z12Z140 [chloroplast] + 0.00226692 mgdg1829Z12Z1626Z9Z [chloroplast] + 0.000548861 mgdg1829Z12Z1839Z12Z15Z [chloroplast] + 0.00659397 mgdg1836Z9Z12Z1636Z9Z12Z [chloroplast] + 0.00282346 mgdg1839Z12Z15Z1629Z12Z [chloroplast] + 5.13519e-05 mgdg1839Z12Z15Z1636Z9Z12Z [chloroplast] + 0.000616003 mgdg1839Z12Z15Z1839Z12Z15Z [chloroplast] + 4.75559e-05 mgdg2801426Z9Z [chloroplast] + 7.83215e-05 pail160160 [chloroplast] + 0.000552631 pail1601819Z [chloroplast] + 0.00701629 pail16018212Z15Z [chloroplast] + 0.000146935 pail1601823Z6Z [chloroplast] + 0.000168977 pail1601826Z9Z [chloroplast] + 0.000198809 pail1601829Z12Z [chloroplast] + 0.00121551 pail1601836Z9Z12Z [chloroplast] + 3.25164e-05 pail1601839Z12Z15Z [chloroplast] + 0.000731316 pail1619Z2246Z9Z12Z15Z [chloroplast] + 4.81717e-05 pail1802219Z [chloroplast] + 0.000318638 pail1819Z2219Z [chloroplast] + 1.76268e-05 pail1839Z12Z15Z1839Z12Z15Z [chloroplast] + 0.00102098 pail1839Z12Z15Z2219Z [chloroplast] + 0.000216309 pail1839Z12Z15Z2239Z12Z15Z [chloroplast] + 0.000488749 pail1839Z12Z15Z2249Z12Z15Z18Z [chloroplast] + 0.00222725 pail190100 [chloroplast] + 0.000932028 pail2201839Z12Z15Z [chloroplast] + 0.00143192 pail2219Z1829Z12Z [chloroplast] + 4.1895e-05 pchol1002239Z12Z15Z [cytosol] + 0.00121182 pchol10060 [cytosol] + 1.01426e-05 pchol1102229Z12Z [cytosol] + 6.26871e-06 pchol1201839Z12Z15Z [cytosol] + 2.60063e-05 pchol12060 [cytosol] + 0.000116137 pchol1219Z60 [cytosol] + 0.000349814 pchol1402046Z9Z12Z15Z [cytosol] + 9.91975e-05 pchol1402119Z [cytosol] + 0.000348513 pchol1419Z2119Z [cytosol] + 0.000149123 pchol1601619Z [cytosol] + 0.00211035 Phosphatidylcholine (16:0/18:1(9Z)) [cytosol] + 0.0109803 pchol1601826Z9Z [cytosol] + 7.33917e-06 pchol1601829Z12Z [cytosol] + 0.00484447 pchol1601836Z9Z12Z [cytosol] + 1.16163e-05 pchol17080 [cytosol] + 8.46554e-05 pchol1719Z160 [cytosol] + 0.00176779 pchol1719Z1719Z [cytosol] + 1.37181e-05 pchol1719Z1819Z [cytosol] + 0.000167325 pchol1719Z1829Z12Z [cytosol] + 9.34976e-05 pchol1719Z2039Z12Z15Z [cytosol] + 8.20902e-05 pchol180140 [cytosol] + 0.000115017 pchol1801426Z9Z [cytosol] + 0.00134177 pchol1801433Z6Z9Z [cytosol] + 0.000149055 pchol1801435Z8Z11Z [cytosol] + 9.02358e-06 pchol1801443Z6Z9Z12Z [cytosol] + 8.93042e-05 pchol1801819Z [cytosol] + 0.000605936 pchol1801829Z12Z [cytosol] + 0.0011642 pchol1801836Z9Z12Z [cytosol] + 0.000153873 pchol1801839Z12Z15Z [cytosol] + 3.55017e-05 pchol1802029Z12Z [cytosol] + 2.05565e-05 pchol1802053Z6Z9Z12Z15Z [cytosol] + 0.000805318 pchol18119Z1829Z12Z [cytosol] + 0.000452359 pchol1826Z9Z1826Z9Z [cytosol] + 0.00504614 pchol1829Z12Z1826Z9Z [cytosol] + 0.00256112 pchol1829Z12Z1829Z12Z [cytosol] + 0.00631755 pchol1839Z12Z15Z1829Z12Z [cytosol] + 0.0026913 pchol1839Z12Z15Z1839Z12Z15Z [cytosol] + 1.32143e-06 pchol1846Z9Z12Z15Z1819Z [cytosol] + 1.91211e-06 pchol2001426Z9Z [cytosol] + 2.42444e-05 pchol2001436Z9Z12Z [cytosol] + 4.87321e-05 pchol2019Z130 [cytosol] + 7.46939e-06 pchol2119Z1023Z6Z [cytosol] + 0.000333915 pchol2119Z1119Z [cytosol] + 2.06327e-05 pchol2119Z1216Z [cytosol] + 0.000145668 pchol2119Z1219Z [cytosol] + 0.00011871 pchol2119Z1226Z9Z [cytosol] + 0.00889719 pchol2226Z9Z1433Z6Z9Z [cytosol] + 0.000925844 pchol2229Z12Z1433Z6Z9Z [cytosol] + 0.000103824 pchol2401433Z6Z9Z [cytosol] + 0.000534207 pchol2419Z1216Z [cytosol] + 0.000126904 pchol2419Z1219Z [cytosol] + 7.504e-05 pchol2419Z1433Z6Z9Z [cytosol] + 2.5457e-05 pchol2426Z9Z1433Z6Z9Z [cytosol] + 7.16553e-05 pchol2501233Z6Z9Z [cytosol] + 0.00138576 pchol2619Z80 [cytosol] + 2.60264e-05 pchol2701133Z6Z9Z [cytosol] + 0.00185053 pchol813Z1023Z6Z [cytosol] + 0.00500424 pchol816Z1016Z [cytosol] + 0.00137847 pchol816Z1019Z [cytosol] + 0.00027805 pchol816Z1023Z6Z [cytosol] + 0.000352972 pchol819Z100 [cytosol] + 5.78627e-06 pe1201119Z [chloroplast] + 0.000112351 pe1502256Z9Z12Z15Z18Z [chloroplast] + 7.78227e-05 pe1601819Z [chloroplast] + 6.72791e-05 pe1601829Z12Z [chloroplast] + 0.00174971 pe1702256Z9Z12Z15Z18Z [chloroplast] + 0.000168532 phosphatidylethanolamine (18:0/18:1(9Z)) [cytosol] + 0.000299064 phosphatidylethanolamine (18:0/18:2(9Z,12Z)) [cytosol] + 7.24194e-05 phosphatidylethanolamine (18:1(11Z)/18:1(9Z)) [cytosol] + 0.000467453 pe1919Z2039Z12Z15Z [chloroplast] + 0.000126326 pe200200 [chloroplast] + 6.51314e-05 pe2039Z12Z15Z2056Z9Z12Z15Z18Z [chloroplast] + 2.47018e-05 pe2046Z9Z12Z15Z2056Z9Z12Z15Z18Z [chloroplast] + 0.000123132 pe2056Z9Z12Z15Z18Z210 [chloroplast] + 0.000608927 pe2301436Z9Z12Z [chloroplast] + 0.000150635 pe2419Z1126Z9Z [chloroplast] + 0.000126416 pe2719Z1219Z [chloroplast] + 8.86396e-05 pg100220 [chloroplast] + 3.25938e-05 pg1002419Z [chloroplast] + 7.05546e-05 pg1202236Z9Z12Z [chloroplast] + 0.000126614 pg1202239Z12Z15Z [chloroplast] + 0.00194189 pg160160 [chloroplast] + 0.00114387 pg1601619Z [chloroplast] + 0.000664131 pg1601819Z [chloroplast] + 0.000476631 pg1601829Z12Z [chloroplast] + 8.39949e-05 pg16018312Z15Z18Z [chloroplast] + 4.64908e-05 pg16112Z1839Z12Z15Z [chloroplast] + 0.000109619 pg1616Z1839Z12Z15Z [chloroplast] + 0.000591875 pg1619Z1819Z [chloroplast] + 0.00259357 pg1619Z1829Z12Z [chloroplast] + 0.00196939 pg1619Z1839Z12Z15Z [chloroplast] + 7.74606e-05 pg1719Z1716Z [chloroplast] + 4.2503e-05 pg1719Z1719Z [chloroplast] + 0.00113223 pg1719Z1829Z12Z [chloroplast] + 9.88799e-05 pg1801413Z [chloroplast] + 0.000171219 pg1801416Z [chloroplast] + 6.6274e-05 pg1801419Z [chloroplast] + 6.49523e-05 pg180160 [chloroplast] + 6.68862e-05 pg1839Z12Z15Z1829Z12Z [chloroplast] + 9.20907e-05 pg1839Z12Z15Z1839Z12Z15Z [chloroplast] + 0.000260084 Triacylglycerol (11:0/11:0/24:1(9Z)) [chloroplast] + 3.16454e-05 Triacylglycerol (11:0/11:2(3Z,6Z)/12:0) [chloroplast] + 5.13731e-05 Triacylglycerol (11:0/11:2(6Z,9Z)/12:0) [chloroplast] + 4.60005e-05 Triacylglycerol (11:0/6:0/10:2(3Z,6Z)) [chloroplast] + 0.00137793 Triacylglycerol (11:0/6:0/6:0) [chloroplast] + 0.000661542 Triacylglycerol (12:0/11:2(3Z,6Z)/11:2(3Z,6Z)) [chloroplast] + 0.000660288 Triacylglycerol (12:0/11:2(6Z,9Z)/11:2(6Z,9Z)) [chloroplast] + 6.69073e-05 Triacylglycerol (12:0/6:0/14:3(3Z,6Z,9Z)) [chloroplast] + 5.74739e-05 Triacylglycerol (12:0/6:0/16:0) [chloroplast] + 5.23029e-05 Triacylglycerol (12:0/6:0/18:0) [chloroplast] + 4.25649e-05 Triacylglycerol (12:0/9:0/11:1(9Z)) [chloroplast] + 5.05374e-05 Triacylglycerol (12:1(3Z)/11:0/11:2(3Z,6Z)) [chloroplast] + 6.97892e-05 Triacylglycerol (12:1(6Z)/11:0/11:2(3Z,6Z)) [chloroplast] + 0.00229037 Triacylglycerol (12:1(6Z)/11:0/11:2(6Z,9Z)) [chloroplast] + 0.00129778 Triacylglycerol (12:1(6Z)/11:2(3Z,6Z)/11:2(3Z,6Z)) [chloroplast] + 6.74801e-05 Triacylglycerol (12:1(6Z)/12:2(3Z,6Z)/12:2(3Z,6Z)) [chloroplast] + 0.00040473 Triacylglycerol (12:1(6Z)/12:2(3Z,6Z)/14:3(6Z,9Z,12Z)) [chloroplast] + 0.00235696 Triacylglycerol (12:1(9Z)/8:0/14:2(6Z,9Z)) [chloroplast] + 8.70106e-05 Triacylglycerol (12:1(9Z)/9:0/11:1(3Z,6Z)) [chloroplast] + 0.000521199 Triacylglycerol (14:0/10:0/12:3(3Z,6Z,9Z)) [chloroplast] + 0.000152124 Triacylglycerol (14:1(9Z)/10:0/11:3(3Z,6Z,9Z)) [chloroplast] + 0.00199848 Triacylglycerol (14:1(9Z)/11:0/11:3(3Z,6Z,9Z)) [chloroplast] + 0.000132514 Triacylglycerol (14:1(9Z)/11:1(6Z)/11:2(3Z,6Z)) [chloroplast] + 0.00831243 Triacylglycerol (14:1(9Z)/11:2(3Z,6Z)/11:2(3Z,6Z)) [chloroplast] + 6.08585e-05 Triacylglycerol (14:1(9Z)/12:2(3Z,6Z)/12:2(3Z,6Z)) [chloroplast] + 0.00489859 Triacylglycerol (14:1(9Z)/9:0/11:2(3Z,6Z)) [chloroplast] + 6.56694e-05 Triacylglycerol (14:1(9Z)/9:0/9:0) [chloroplast] + 2.70642e-05 Triacylglycerol (15:0/10:1(6Z)/11:2(3Z,6Z)) [chloroplast] + 0.000612461 Triacylglycerol (15:0/11:1(6Z)/24:0) [chloroplast] + 2.80866e-05 Triacylglycerol (15:0/11:2(3Z,6Z)/12:2(6Z,9Z) [chloroplast] + 3.12385e-05 Triacylglycerol (16:0/10:0/24:2(9Z,12Z)) [chloroplast] + 0.00305778 Triacylglycerol (16:0/11:1(9Z)/11:2(3Z,6Z)) [chloroplast] + 0.000194537 Triacylglycerol (16:0/16:0/16:0) [chloroplast] + 0.00246744 Triacylglycerol (16:0/16:0/18:2(9Z,12Z)) [chloroplast] + 0.00122137 Triacylglycerol (16:0/16:0/18:3(6Z,9Z,12Z)) [chloroplast] + 0.000299725 Triacylglycerol (16:0/16:0/22:5(6Z,9Z,12Z,15Z,18Z)) [chloroplast] + 0.000550673 Triacylglycerol (16:0/18:3(6Z9Z12Z)/18:3(6Z9Z12Z)) [chloroplast] + 6.2656e-05 Triacylglycerol (16:0/6:0/11:2(3Z6Z)) [chloroplast] + 0.000138021 Triacylglycerol (16:0/6:0/23:0) [chloroplast] + 7.40748e-05 Triacylglycerol (16:0/9:0/11:2(3Z6Z)) [chloroplast] + 8.80536e-05 Triacylglycerol (16:1(9Z)/11:2(3Z6Z)/19:0)) [chloroplast] + 8.41356e-05 Triacylglycerol (16:1(9Z)/11:2(3Z6Z)/22:0)) [chloroplast] + 0.000965905 Triacylglycerol (16:1(9Z)/16:1(9Z)/20:4(6Z9Z12Z15Z)) [chloroplast] + 0.000101731 Triacylglycerol (16:2(6Z9Z)/11:2(3Z6Z)/18:1(9Z)) [chloroplast] + 0.000255605 Triacylglycerol (17:0/14:1(9Z)/17:0) [chloroplast] + 7.46698e-05 Triacylglycerol (17:0/6:0/11:2(3Z6Z)) [chloroplast] + 3.89797e-05 Triacylglycerol (18:0/11:2(3Z6Z)/15:0) [chloroplast] + 0.00013211 Triacylglycerol (18:0/11:2(3Z6Z)/22:1(9Z)) [chloroplast] + 0.000143742 Triacylglycerol (18:0/11:2(6Z9Z)/22:1(9Z)) [chloroplast] + 0.000218576 Triacylglycerol (18:0/14:3(3Z6Z9Z)/22:4(6Z9Z12Z15Z)) [chloroplast] + 0.00035984 Triacylglycerol (18:0/16:0/16:0) [chloroplast] + 0.000294831 Triacylglycerol (18:0/16:0/18:0) [chloroplast] + 0.000115607 Triacylglycerol (18:1(9Z)/11:1(6Z)/18:1(9Z)) [chloroplast] + 2.68524e-05 Triacylglycerol (18:1(9Z)/11:2(3Z6Z)/11:2(3Z6Z)) [chloroplast] + 1.25091e-05 Triacylglycerol (18:2(9Z,12Z)/11:2(3Z6Z)/11:2(3Z6Z)) [chloroplast] + 0.000773369 Triacylglycerol (18:2(9Z,12Z)/13:0/21:1(9Z)) [chloroplast] + 7.23017e-05 Triacylglycerol (18:3(9Z12Z15Z)/11:2(3Z6Z)/22:3(9Z,12Z,15Z)) [chloroplast] + 2.77751e-05 Triacylglycerol (18:3(9Z12Z15Z)/6:0/11:2(3Z6Z)) [chloroplast] + 0.000101985 Triacylglycerol (18:3(9Z12Z15Z)/8:0/11:2(3Z6Z)) [chloroplast] + 0.000114839 Triacylglycerol (18:4(6Z,9Z,12Z,15Z)/11:2(3Z6Z)/24:0) [chloroplast] + 0.000788631 Triacylglycerol (19:0/11:2(3Z6Z)/22:6(3Z6Z9Z12Z15Z18Z) [chloroplast] + 0.000103843 Triacylglycerol (19:1(9Z)/11:2(3Z6Z)/20:5(3Z6Z9Z12Z15Z)) [chloroplast] + 9.19279e-05 Triacylglycerol (19:1(9Z)/12:0/21:1(9Z)) [chloroplast] + 3.83937e-05 Triacylglycerol (19:1(9Z)/12:2(6Z9Z)/20:2(9Z,12Z)) [chloroplast] + 0.000120918 Triacylglycerol (20:0/11:2(3Z6Z)/17:1(9Z)) [chloroplast] + 4.59861e-05 Triacylglycerol (20:3(9Z12Z15Z)/11:1(9Z)/22:6(3Z6Z9Z12Z15Z18Z)) [chloroplast] + 7.07343e-05 Triacylglycerol (20:3(9Z12Z15Z)/11:2(3Z6Z)/22:6(3Z6Z9Z12Z15Z18Z)) [chloroplast] + 2.53401e-05 Triacylglycerol (20:3(9Z12Z15Z)/11:2(3Z6Z)/23:1(9Z)) [chloroplast] + 0.00105969 Triacylglycerol (20:4(6Z9Z12Z15Z)/11:2(3Z6Z)/23:1(9Z)) [chloroplast] + 4.56152e-05 Triacylglycerol (20:4(6Z9Z12Z15Z)/13:0/20:2(9Z,12Z)) [chloroplast] + 3.14381e-05 Triacylglycerol (20:5(3Z6Z9Z12Z15Z)/11:2(3Z6Z)/22:1(9Z)) [chloroplast] + 0.000938161 Triacylglycerol (20:5(3Z6Z9Z12Z15Z)/11:2(3Z6Z)/23:1(9Z)) [chloroplast] + 4.17628e-05 Triacylglycerol (21:0/12:1(9Z)/12:1(9Z)) [chloroplast] + 0.000234932 Triacylglycerol (22:3(6Z9Z12Z)/11:2(3Z6Z)/21:1(9Z)) [chloroplast] + 0.000136809 Triacylglycerol (22:5(6Z9Z12Z15Z18Z)/11:2(3Z6Z)/21:1(9Z)) [chloroplast] + 0.000129095 Triacylglycerol (23:0/12:1(9Z)/21:1(9Z)) [chloroplast] + 6.35532e-05 Triacylglycerol (24:0/11:2(3Z6Z)/11:2(3Z6Z)) [chloroplast] + 0.000108283 Triacylglycerol (24:2(9Z12Z)/11:2(3Z6Z)/14:1(9Z)) [chloroplast] + 3.62933e-06 Triacylglycerol (25:0/10:1(6Z)/15:0) [chloroplast] + 8.6301e-05 Triacylglycerol (25:0/10:1(6Z)/17:0) [chloroplast] + 0.000101823 Triacylglycerol (25:0/11:2(3Z6Z)/11:2(3Z6Z)) [chloroplast] + 5.75726e-05 Triacylglycerol (25:0/11:2(3Z6Z)/12:3(3Z6Z9Z)) [chloroplast] + 3.47006e-05 Triacylglycerol (25:1(9Z)/10:2(3Z6Z)/11:2(3Z6Z)) [chloroplast] + 3.32113e-05 Triacylglycerol (25:1(9Z)/11:2(3Z6Z)/12:1(9Z)) [chloroplast] + 4.97735e-05 Triacylglycerol (26:0/14:2(6Z9Z)/14:3(3Z6Z9Z)) [chloroplast] + 5.83102e-05 Triacylglycerol (26:0/8:0/9:0) [chloroplast] + 3.34221e-05 Triacylglycerol (26:1(9Z)/11:1(9Z)/11:2(3Z6Z)) [chloroplast] + 0.000112906 Triacylglycerol (26:1(9Z)/11:2(3Z6Z)/11:2(3Z6Z)) [chloroplast] + 0.000167323 Triacylglycerol (27:0/11:2(3Z6Z)/11:2(3Z6Z)) [chloroplast] + 6.49649e-05 Triacylglycerol (27:1(9Z)/6:0/11:0) [chloroplast] + 3.07879e-05 Triacylglycerol (28:0/11:0/14:2(6Z9Z)) [chloroplast] + 0.00024624 Triacylglycerol (28:0/12:2(3Z6Z)/12:2(3Z6Z)) [chloroplast] + 0.00099749 Triacylglycerol (28:0/12:2(3Z6Z)/12:2(6Z9Z)) [chloroplast] + 0.00111122 Triacylglycerol (28:0/12:2(6Z9Z)/12:2(6Z9Z)) [chloroplast] + 0.000746243 Triacylglycerol (28:1(12Z)/11:2(3Z6Z)/11:2(3Z6Z)) [chloroplast] + 3.03805e-05 Triacylglycerol (28:1(9Z)/10:0/11:2(3Z6Z)) [chloroplast] + 0.000898393 Triacylglycerol (28:1(9Z)/11:2(3Z6Z)/11:2(3Z6Z)) [chloroplast] + 0.000117617 Triacylglycerol (28:1(9Z)/11:2(3Z6Z)/14:1(9Z)) [chloroplast] + 7.08828e-05 Triacylglycerol (28:1(9Z)/11:2(3Z6Z)/15:0) [chloroplast] + 0.00137243 Triacylglycerol (28:1(9Z)/12:1(6Z)/11:3(3Z6Z9Z)) [chloroplast] + 7.63122e-05 Triacylglycerol (29:0/10:1(6Z)/11:2(3Z6Z)) [chloroplast] + 0.000515328 Triacylglycerol (29:0/10:2(3Z6Z)/11:2(3Z6Z)) [chloroplast] + 6.69202e-05 Triacylglycerol (29:0/11:2(3Z6Z)/11:2(3Z6Z)) [chloroplast] + 6.99386e-05 Triacylglycerol (29:0/11:2(3Z6Z)/11:2(6Z9Z)) [chloroplast] + 0.000166167 Triacylglycerol (29:0/11:2(3Z6Z)/11:3(3Z6Z9Z)) [chloroplast] + 0.000208252 Triacylglycerol (29:0/11:2(3Z6Z)/12:1(9Z)) [chloroplast] + 0.00187123 Triacylglycerol (29:0/11:2(3Z6Z)/12:3(3Z6Z9Z)) [chloroplast] + 0.000105869 Triacylglycerol (29:0/11:2(3Z6Z)/14:0) [chloroplast] + 0.000164444 Triacylglycerol (29:0/11:2(3Z6Z)/14:1(6Z)) [chloroplast] + 0.000196434 Triacylglycerol (29:0/11:2(3Z6Z)/14:1(9Z)) [chloroplast] + 7.7962e-05 Triacylglycerol (29:0/11:2(3Z6Z)/14:2(6Z9Z)) [chloroplast] + 8.36223e-05 Triacylglycerol (29:0/11:2(3Z6Z)/14:3(3Z6Z9Z)) [chloroplast] + 0.000397538 Triacylglycerol (29:0/8:0/11:2(3Z6Z)) [chloroplast] + 3.53822e-05 Triacylglycerol (30:0/11:2(3Z6Z)/11:2(3Z6Z)) [chloroplast] + 6.40583e-07 Triacylglycerol (30:0/11:2(3Z6Z)/11:2(6Z9Z)) [chloroplast] + 0.00027591 Triacylglycerol (30:0/12:2(6Z9Z)/12:2(6Z9Z)) [chloroplast] + 6.27273e-05 Triacylglycerol (30:1(9Z)/12:2(6Z9Z)/12:2(6Z9Z)) [chloroplast] + 7.16527e-05 Triacylglycerol (4:0/10:0/11:1(9Z)) [chloroplast] + 0.00111707 Triacylglycerol (4:0/10:0/11:2(3Z6Z)) [chloroplast] + 0.0101523 Triacylglycerol (4:0/10:0/11:3(3Z6Z9Z)) [chloroplast] + 7.47934e-06 Triacylglycerol (4:0/10:1(6Z)/11:1(6Z)) [chloroplast] + 0.00024825 Triacylglycerol (4:0/10:1(9Z)/11:2(3Z6Z)) [chloroplast] + 7.8359e-05 Triacylglycerol (4:0/10:1(9Z)/22:4(6Z9Z12Z15Z)) [chloroplast] + 1.3449e-05 Triacylglycerol (4:0/11:2(3Z6Z)/12:0) [chloroplast] + 3.49569e-05 Triacylglycerol (4:0/11:2(3Z6Z)/12:1(9Z)) [chloroplast] + 0.00141027 Triacylglycerol (4:0/11:2(3Z6Z)/12:3(3Z6Z9Z)) [chloroplast] + 7.22594e-05 Triacylglycerol (4:0/11:2(3Z6Z)/21:0) [chloroplast] + 7.49596e-05 Triacylglycerol (4:0/11:2(3Z6Z)/21:1(12Z)) [chloroplast] + 2.67721e-05 Triacylglycerol (4:0/11:2(3Z6Z)/21:1(9Z)) [chloroplast] + 0.000277152 Triacylglycerol (4:0/15:0/15:0) [chloroplast] + 0.000122505 Triacylglycerol (4:0/20:0/21:19Z) [chloroplast] + 0.000151896 Triacylglycerol (4:0/20:29Z12Z/22:0) [chloroplast] + 0.000260374 Triacylglycerol (4:0/20:36Z9Z12Z/24:0) [chloroplast] + 0.000246768 Triacylglycerol (4:0/22:19Z/23:19Z) [chloroplast] + 0.000204605 Triacylglycerol (4:0/22:56Z9Z12Z15Z18Z/24:19Z) [chloroplast] + 0.000262231 Triacylglycerol (4:0/23:0/23:19Z) [chloroplast] + 0.000269412 Triacylglycerol (4:0/24:19Z/24:19Z) [chloroplast] + 0.000603218 Triacylglycerol (4:0/8:0/11:23Z6Z) [chloroplast] + 0.00188863 Triacylglycerol (4:0/8:0/11:33Z6Z9Z) [chloroplast] + 0.000198998 Triacylglycerol (4:0/9:0/10:16Z) [chloroplast] + 0.000101002 Triacylglycerol (4:0/9:0/11:23Z6Z) [chloroplast] + 2.76938e-05 Triacylglycerol (6:0/10:0/18:29Z12Z) [chloroplast] + 4.56691e-05 Triacylglycerol (6:0/8:0/11:23Z6Z) [chloroplast] + 4.37107e-05 Triacylglycerol (8:0/10:0/18:29Z12Z) [chloroplast] + 7.97941e-05 Triacylglycerol (8:0/11:23Z6Z/24:0) [chloroplast] + 4.67693e-05 Triacylglycerol (8:0/12:23Z6Z/14:19Z) [chloroplast] + 1.53522e-05 Triacylglycerol (9:0/11:23Z6Z/11:23Z6Z) [chloroplast] + 3.29717e-06 Triacylglycerol (9:0/14:33Z6Z9Z/14:33Z6Z9Z) [chloroplast] + 0.00021951 tetradecanoate (n-C14:0) [chloroplast] + 0.00021951 omega hydroxy tetradecanoate (n-C14:0) [chloroplast] + 39.2727 ATP [cytosol] + 29.89 H2O [cytosol] -> 39.24 ADP [cytosol] + 39.24 H+ [cytosol] + 39.24 Phosphate [cytosol]
Subsystem: Biomass and maintenance

1. pmtcoa_TRANSFERASE3_x
   Palmitoyl-CoA (n-C16:0CoA) [cytosol] -> Palmitoyl-CoA (n-C16:0CoA) [peroxisome]
Subsystem: Transport, peroxisomal